2702.167 (emmamglass/Gardnerella_Pangenome): Galactose metabolism
Organism: Gardnerella vaginalis
6 reactions and 9 genes.
The model file names no subsystems; reactions are grouped by the subsystem or pathway that their identifiers have in BiGG, VMH, KEGG or MetaCyc, so a group may be only a fragment of its pathway.
Gene identifiers with a prefix, such as gvh:HMPREF9231_0082, appear to be sequence matches in KEGG and can belong to other species.

- Sucrose + H2O <-> D-Fructose + ALPHA-D-GLUCOSE in the cytosol. Sucrose Alpha-Glucohydrolase (EC 3.2.1.10, 3.2.1.20, 3.2.1.26), encoded by gvh:HMPREF9231_0082 or gwc:GWCH70_0704.
- beta-Lactose + H2O <-> beta D-Galactose + ALPHA-D-GLUCOSE in the cytosol. Lactose galactohydrolase (EC 3.2.1.108), encoded by lrs:PX52LOC_03356.
- UDP-glucose + D-Galactose 1-phosphate <-> UDP-galactose + Glucose-1-phosphate in the cytosol. UDPglucose:alpha-D-galactose-1-phosphate uridylyltransferase (EC 2.7.7.12), encoded by gvg:HMPREF0421_21097.
- UDP-galactose <-> UDP-D-galacto-1,4-furanose in the cytosol. UDP-D-galactopyranose furanomutase (EC 5.4.99.9), encoded by lacy:A4V08_23345 or gvg:HMPREF0421_20414.
- UDP-glucose <-> UDP-galactose in the cytosol. 4-epimerase (EC 5.1.3.2), encoded by gva:HMPREF0424_1119 or con:TQ29_09885.
- H2O -> beta D-Galactose in the cytosol. Galactan Galactohydrolase (EC 3.2.1.145, 3.2.1.23), encoded by lrs:PX52LOC_03356 or arh:AHiyo8_44430.